One subsystem of Lactobacillus parabuchneri strain FAM21835 (Tjmoutinho/Lactobacillus), a genome-scale metabolic model of Lentilactobacillus parabuchneri: 6 reactions and 7 genes.
The model file names no subsystems; reactions are grouped by the subsystem or pathway that their identifiers have in BiGG, VMH, KEGG or MetaCyc, so a group may be only a fragment of its pathway.

- ATP + Toxopyrimidine <=> ADP + H+ + 4-Amino-5-phosphomethyl-2-methylpyrimidine in the cytosol. ATP:4-amino-5-hydroxymethyl-2-methylpyrimidine 5-phosphotransferase (EC 2.7.1.49), encoded by 152331_._24_._peg_._1064 or 152331_._24_._peg_._350.
- ATP + H+ + 4-Amino-5-phosphomethyl-2-methylpyrimidine <=> ADP + 4-Amino-2-methyl-5-diphosphomethylpyrimidine in the cytosol. ATP:4-amino-2-methyl-5-phosphomethylpyrimidine phosphotransferase (EC 2.7.4.7), encoded by 152331_._24_._peg_._1064 or 152331_._24_._peg_._350.
- 4-Methyl-5--2-phosphoethyl-thiazole + 4-Amino-2-methyl-5-diphosphomethylpyrimidine <=> PPi + Thiamine phosphate in the cytosol. 2-methyl-4-amino-5-hydroxymethylpyrimidine-diphosphate:4-methyl-5-(2-phosphoethyl)-thiazole 2-methyl-4-aminopyridine-5-methenyltransferase (EC 2.5.1.3), encoded by 152331_._24_._peg_._349 or 152331_._24_._peg_._927.
- ATP + H+ + Thiamine phosphate <=> ADP + TPP in the cytosol. ATP:thiamin-phosphate phosphotransferase (EC 2.7.4.16), encoded by 152331_._24_._peg_._2227.
- ATP + Thiamin <=> AMP + TPP + H+ in the cytosol. ATP:thiamine diphosphotransferase (EC 2.7.6.2), encoded by 152331_._24_._peg_._2164.
- ATP + 4-Methyl-5--2-hydroxyethyl-thiazole <=> ADP + H+ + 4-Methyl-5--2-phosphoethyl-thiazole in the cytosol. ATP:4-methyl-5-(2-hydroxyethyl)-thiazole 2-phosphotransferase (EC 2.7.1.50), encoded by 152331_._24_._peg_._351.

Genes: 152331_._24_._peg_._349, 152331_._24_._peg_._927, 152331_._24_._peg_._1064, 152331_._24_._peg_._350, 152331_._24_._peg_._2164, 152331_._24_._peg_._351, 152331_._24_._peg_._2227

Subsystem: Thiamine metabolism